N-Glycan biosynthesis in an organism or community that the file does not name
Subsystem of iHsaEC21_CLEAN_with_HMPV_VBOF (MSBIDynamics/HMPV-Host-VBOF), a genome-scale metabolic model of an organism or community that the file does not name. It holds 22 reactions and 17 genes.
The model file names no subsystems; reactions are grouped by the subsystem or pathway that their identifiers have in BiGG, VMH, KEGG or MetaCyc, so a group may be only a fragment of its pathway.

1. RXN-5463, EC 2.4.1.257
   alpha-D-Man-(1->3)-beta-D-Man-(1->4)-beta-D-GlcNAc-(1->4)-alpha-D-GlcNAc-diphosphodolichol + GDP-alpha-D-mannose <=> alpha-D-Man-(1->3)-[alpha-D-Man-(1->6)]-alpha-D-Man-(1->4)-beta-D-GlcNAc-(1->4)-alpha-D-GlcNAc-diphosphodolichol + H+ + GDP  (CCO-CYTOSOL)
   Genes: ALG2 [HS04304]

2. DOLICHOL-KINASE-RXN, EC 2.7.1.108
   a dolichol + CTP <=> a dolichyl phosphate + H+ + CDP  (CCO-CYTOSOL)
   Genes: DOLK [HS10905]

3. RXN-5472, EC 2.4.1.256
   a dolichyl beta-D-glucosyl phosphate + alpha-D-Glc-(1->3)-alpha-D-Glc-(1->3)-alpha-D-Man-(1->2)-alpha-D-Man-(1->2)-alpha-D-Man-(1->3)-[alpha-D-Man-(1->2)-alpha-D-Man-(1->3)-[alpha-D-Man-(1->2)-alpha-D-Man-(1->6)]-alpha-D-Man-(1->6)]-beta-D-Man-(1->4)-beta-D-GlcNAc-(1->4)-alpha-D-GlcNAc-diphosphodolichol <=> alpha-D-Glc-(1->2)-alpha-D-Glc-(1->3)-alpha-D-Glc-(1->3)-alpha-D-Man-(1->2)-alpha-D-Man-(1->2)-alpha-D-Man-(1->3)-[alpha-D-Man-(1->2)-alpha-D-Man-(1->3)-[alpha-D-Man-(1->2)-alpha-D-Man-(1->6)]-alpha-D-Man-(1->6)]-beta-D-Man-(1->4)-beta-D-GlcNAc-(1->4)-alpha-D-GlcNAc-diphosphodolichol + a dolichyl phosphate + H+  (CCO-CYTOSOL)
   Genes: ALG10 [HS13757]

4. RXN-5471, EC 2.4.1.265
   a dolichyl beta-D-glucosyl phosphate + alpha-D-Glc-(1->3)-alpha-D-Man-(1->2)-alpha-D-Man-(1->2)-alpha-D-Man-(1->3)-[alpha-D-Man-(1->2)-alpha-D-Man-(1->3)-[alpha-D-Man-(1->2)-alpha-D-Man-(1->6)]-alpha-D-Man-(1->6)]-beta-D-Man-(1->4)-beta-D-GlcNAc-(1->4)-alpha-D-GlcNAc-diphosphodolichol <=> alpha-D-Glc-(1->3)-alpha-D-Glc-(1->3)-alpha-D-Man-(1->2)-alpha-D-Man-(1->2)-alpha-D-Man-(1->3)-[alpha-D-Man-(1->2)-alpha-D-Man-(1->3)-[alpha-D-Man-(1->2)-alpha-D-Man-(1->6)]-alpha-D-Man-(1->6)]-beta-D-Man-(1->4)-beta-D-GlcNAc-(1->4)-alpha-D-GlcNAc-diphosphodolichol + a dolichyl phosphate + H+  (CCO-CYTOSOL)
   Genes: ALG8 [HS08352]

5. RXN-5468, EC 2.4.1.260
   a dolichyl beta-D-mannosyl phosphate + alpha-D-Man-(1->2)-alpha-D-Man-(1->2)-alpha-D-Man-(1->3)-[alpha-D-Man-(1->2)-alpha-D-Man-(1->3)-alpha-D-Man-(1->6)]-beta-D-Man-(1->4)-beta-D-GlcNAc-(1->4)-alpha-D-GlcNAc-diphosphodolichol <=> alpha-D-Man-a-(1->2)-alpha-D-Man-(1->2)-alpha-D-Man-(1->3)-[alpha-D-Man-(1->2)-alpha-D-Man-(1->3)-[alpha-D-Man-(1->6)]-alpha-D-Man-(1->6)]-beta-D-Man-(1->4)-beta-D-GlcNAc-(1->4)-alpha-D-GlcNAc-diphosphodolichol + a dolichyl phosphate + H+  (CCO-CYTOSOL)
   Genes: ALG12 [G66_37900]

6. RXN-5469, EC 2.4.1.261
   a dolichyl beta-D-mannosyl phosphate + alpha-D-Man-a-(1->2)-alpha-D-Man-(1->2)-alpha-D-Man-(1->3)-[alpha-D-Man-(1->2)-alpha-D-Man-(1->3)-[alpha-D-Man-(1->6)]-alpha-D-Man-(1->6)]-beta-D-Man-(1->4)-beta-D-GlcNAc-(1->4)-alpha-D-GlcNAc-diphosphodolichol <=> alpha-D-Man-(1->2)-alpha-D-Man-(1->2)-alpha-D-Man-(1->3)-[alpha-D-Man-(1->2)-alpha-D-Man-(1->3)-[alpha-D-Man-(1->2)-alpha-D-Man-(1->6)]-alpha-D-Man-(1->6)]-beta-D-Man-(1->4)-beta-D-GlcNAc-(1->4)-alpha-D-GlcNAc-diphosphodolichol + a dolichyl phosphate + H+  (CCO-CYTOSOL)
   Genes: ALG9 [HS12291]

7. RXN-5470, EC 2.4.1.267
   a dolichyl beta-D-glucosyl phosphate + alpha-D-Man-(1->2)-alpha-D-Man-(1->2)-alpha-D-Man-(1->3)-[alpha-D-Man-(1->2)-alpha-D-Man-(1->3)-[alpha-D-Man-(1->2)-alpha-D-Man-(1->6)]-alpha-D-Man-(1->6)]-beta-D-Man-(1->4)-beta-D-GlcNAc-(1->4)-alpha-D-GlcNAc-diphosphodolichol <=> alpha-D-Glc-(1->3)-alpha-D-Man-(1->2)-alpha-D-Man-(1->2)-alpha-D-Man-(1->3)-[alpha-D-Man-(1->2)-alpha-D-Man-(1->3)-[alpha-D-Man-(1->2)-alpha-D-Man-(1->6)]-alpha-D-Man-(1->6)]-beta-D-Man-(1->4)-beta-D-GlcNAc-(1->4)-alpha-D-GlcNAc-diphosphodolichol + a dolichyl phosphate + H+  (CCO-CYTOSOL)
   Genes: ALG6 [HS01588]

8. RXN-5467, EC 2.4.1.259
   a dolichyl beta-D-mannosyl phosphate + alpha-D-Man-(1->2)-alpha-D-Man-(1->2)-alpha-D-Man-(1->3)-[alpha-D-Man-(1->3)-alpha-D-Man-(1->6)]-beta-D-Man-(1->4)-beta-D-GlcNAc-(1->4)-alpha-D-GlcNAc-diphosphodolichol <=> alpha-D-Man-(1->2)-alpha-D-Man-(1->2)-alpha-D-Man-(1->3)-[alpha-D-Man-(1->2)-alpha-D-Man-(1->3)-alpha-D-Man-(1->6)]-beta-D-Man-(1->4)-beta-D-GlcNAc-(1->4)-alpha-D-GlcNAc-diphosphodolichol + a dolichyl phosphate + H+  (CCO-CYTOSOL)
   Genes: ALG9 [HS12291]

9. RXN-5466, EC 2.4.1.258
   a dolichyl beta-D-mannosyl phosphate + alpha-D-Man-(1->2)-alpha-D-Man-(1->2)-alpha-D-Man-(1->3)-[alpha-D-Man-(1->6)]-beta-D-Man-(1->4)-beta-D-GlcNAc-(1->4)-alpha-D-GlcNAc-diphosphodolichol <=> alpha-D-Man-(1->2)-alpha-D-Man-(1->2)-alpha-D-Man-(1->3)-[alpha-D-Man-(1->3)-alpha-D-Man-(1->6)]-beta-D-Man-(1->4)-beta-D-GlcNAc-(1->4)-alpha-D-GlcNAc-diphosphodolichol + a dolichyl phosphate + H+  (CCO-CYTOSOL)
   Genes: ALG3 [HS10885]

10. DOLICHYLDIPHOSPHATASE-RXN, EC 3.6.1.43
   a dolichyl diphosphate + H2O <=> a dolichyl phosphate + H+ + Phosphate  (CCO-CYTOSOL)
   Genes: DOLPP1 [HS15525]

11. 2.7.8.15-RXN
   a dolichyl phosphate + UDP-N-acetyl-D-glucosamine <=> N-acetyl-alpha-D-glucosaminyl-diphosphodolichol + UMP  (CCO-CYTOSOL)
   Genes: DPAGT1 [HS10481]

12. 2.4.1.83-RXN
   a dolichyl phosphate + GDP-alpha-D-mannose <=> a dolichyl beta-D-mannosyl phosphate + GDP  (CCO-CYTOSOL)
   Genes: DPM2 [HS13646] and DPM3 [HS11347] and DPM1 [HS00065]

13. 2.4.1.117-RXN
   UDP-alpha-D-glucose + a dolichyl phosphate <=> a dolichyl beta-D-glucosyl phosphate + UDP  (CCO-CYTOSOL)
   Genes: ALG5 [HS04424]

14. 2.4.1.68-RXN
   GDP-beta-L-fucose + Man3GlcNAc4-[protein] <=> an N4-{beta-D-GlcNAc-(1->2)-alpha-D-Man-(1->3)-[beta-D-GlcNAc-(1->2)-alpha-D-Man-(1->6)]-beta-D-Man-(1->4)-beta-D-GlcNAc-(1->4)-[alpha-L-Fuc-(1->6)]-beta-D-GlcNAc}-N-Asn-[protein] + GDP + H+  (CCO-CYTOSOL)
   Genes: FUT3 [HS10249] or FUT10 [HS10559] or FUT8 [HS00491]

15. Dolichyl beta-D-glucosyl phosphate flippase (liver)
   0.1 Dolichyl beta-D-glucosyl phosphate, human liver homolog [CCO-CYTOSOL] => 0.1 Dolichyl beta-D-glucosyl phosphate, human liver homolog [CCO-ER]

16. Dolichyl-beta-D-glucosyl-phosphate dolichylphosphohydrolase (liver)
   H2O + 0.1 Dolichyl beta-D-glucosyl phosphate, human liver homolog => D-Glucose + H+ + 0.1 Dolichol phosphate, human liver homolog  (CCO-ER)

17. dolichol phosphate flippase (liver)
   0.1 Dolichol phosphate, human liver homolog [CCO-ER] => 0.1 Dolichol phosphate, human liver homolog [CCO-CYTOSOL]

18. UDPglucose:dolichyl-phosphate beta-D-glucosyltransferase (liver)
   UDP-alpha-D-glucose + 0.1 Dolichol phosphate, human liver homolog => UDP + 0.1 Dolichyl beta-D-glucosyl phosphate, human liver homolog  (CCO-CYTOSOL)
   Genes: ALG5

19. Dolichyl beta-D-glucosyl phosphate flippase (uterus)
   0.1 Dolichyl beta-D-glucosyl phosphate, human uterine homolog [CCO-CYTOSOL] => 0.1 Dolichyl beta-D-glucosyl phosphate, human uterine homolog [CCO-ER]

20. Dolichyl-beta-D-glucosyl-phosphate dolichylphosphohydrolase (uterus)
   0.1 Dolichyl beta-D-glucosyl phosphate, human uterine homolog + H2O => 0.1 Dolichol phosphate, human uterine homolog + D-Glucose + H+  (CCO-ER)

21. dolichol phosphate flippase (uterus)
   0.1 Dolichol phosphate, human uterine homolog [CCO-ER] => 0.1 Dolichol phosphate, human uterine homolog [CCO-CYTOSOL]

22. UDPglucose:dolichyl-phosphate beta-D-glucosyltransferase (uterus)
   0.1 Dolichol phosphate, human uterine homolog + UDP-alpha-D-glucose => 0.1 Dolichyl beta-D-glucosyl phosphate, human uterine homolog + UDP  (CCO-CYTOSOL)
   Genes: ALG5